A KEGG organism pathway
Organism: Aquabacterium olei (Prokaryotes > Bacteria > Betaproteobacteria > Aquabacterium) (part 1 of 7)
Projected from a reference pathway through KEGG orthologs, so not all of it need apply to this organism.

[Reaction sequence 1]
(1) Acetyl-[acyl-carrier protein] + Malonyl-[acyl-carrier protein] <=> Acetoacetyl-[acp]. Acetyl-[acyl-carrier protein] + Malonyl-[acyl-carrier protein] <=> Acetoacetyl-[acp] + CO2 + Acyl-carrier protein (R04355, EC 2.3.1.179). Catalysed by 3-oxoacyl-[acyl-carrier-protein] synthase II: fabF (DEH84_07450).
(2) Acetoacetyl-[acp] <=> (3R)-3-Hydroxybutanoyl-[acyl-carrier protein]. (3R)-3-Hydroxybutanoyl-[acyl-carrier protein] + NADP+ <=> Acetoacetyl-[acp] + NADPH + H+ (R04533, EC 1.1.1.100). Catalysed by 3-oxoacyl-[acyl-carrier protein] reductase: fabG (DEH84_07440), DEH84_09315, DEH84_14450.
(3) (3R)-3-Hydroxybutanoyl-[acyl-carrier protein] <=> But-2-enoyl-[acyl-carrier protein]. (3R)-3-Hydroxybutanoyl-[acyl-carrier protein] <=> But-2-enoyl-[acyl-carrier protein] + H2O (R04428, EC 4.2.1.59). Catalysed by 3-hydroxyacyl-[acyl-carrier-protein] dehydratase: fabZ (DEH84_07800).
(4) But-2-enoyl-[acyl-carrier protein] <=> Butyryl-[acp]. Butyryl-[acp] + NAD+ <=> But-2-enoyl-[acyl-carrier protein] + NADH + H+ (R04429, EC 1.3.1.9). Catalysed by enoyl-[acyl-carrier protein] reductase I: DEH84_06680, DEH84_17970. Alternatively: Butyryl-[acp] + NADP+ <=> But-2-enoyl-[acyl-carrier protein] + NADPH + H+ (R04430, EC 1.3.1.10). Catalysed by enoyl-[acyl-carrier protein] reductase I: DEH84_06680, DEH84_17970.
(5) Butyryl-[acp] + Malonyl-[acyl-carrier protein] <=> 3-Oxohexanoyl-[acp]. Butyryl-[acp] + Malonyl-[acyl-carrier protein] <=> 3-Oxohexanoyl-[acp] + CO2 + Acyl-carrier protein (R04952, EC 2.3.1.179). Catalysed by 3-oxoacyl-[acyl-carrier-protein] synthase II: fabF.
(6) 3-Oxohexanoyl-[acp] <=> (3R)-3-Hydroxyhexanoyl-[acyl-carrier protein]. (3R)-3-Hydroxyhexanoyl-[acyl-carrier protein] + NADP+ <=> 3-Oxohexanoyl-[acp] + NADPH + H+ (R04953, EC 1.1.1.100). Catalysed by 3-oxoacyl-[acyl-carrier protein] reductase: fabG, DEH84_09315, DEH84_14450.
(7) (3R)-3-Hydroxyhexanoyl-[acyl-carrier protein] <=> trans-Hex-2-enoyl-[acp]. (3R)-3-Hydroxyhexanoyl-[acyl-carrier protein] <=> trans-Hex-2-enoyl-[acp] + H2O (R04954, EC 4.2.1.59). Catalysed by 3-hydroxyacyl-[acyl-carrier-protein] dehydratase: fabZ.
(8) trans-Hex-2-enoyl-[acp] <=> Hexanoyl-[acp]. Hexanoyl-[acp] + NAD+ <=> trans-Hex-2-enoyl-[acp] + NADH + H+ (R04955, EC 1.3.1.9). Catalysed by enoyl-[acyl-carrier protein] reductase I: DEH84_06680, DEH84_17970. Alternatively: Hexanoyl-[acp] + NADP+ <=> trans-Hex-2-enoyl-[acp] + NADPH + H+ (R04956, EC 1.3.1.10). Catalysed by enoyl-[acyl-carrier protein] reductase I: DEH84_06680, DEH84_17970.
(9) Hexanoyl-[acp] + Malonyl-[acyl-carrier protein] <=> 3-Oxooctanoyl-[acp]. Hexanoyl-[acp] + Malonyl-[acyl-carrier protein] <=> 3-Oxooctanoyl-[acp] + CO2 + Acyl-carrier protein (R04957, EC 2.3.1.179). Catalysed by 3-oxoacyl-[acyl-carrier-protein] synthase II: fabF.
(10) 3-Oxooctanoyl-[acp] <=> (3R)-3-Hydroxyoctanoyl-[acyl-carrier protein]. (3R)-3-Hydroxyoctanoyl-[acyl-carrier protein] + NADP+ <=> 3-Oxooctanoyl-[acp] + NADPH + H+ (R04536, EC 1.1.1.100). Catalysed by 3-oxoacyl-[acyl-carrier protein] reductase: fabG, DEH84_09315, DEH84_14450.
(11) (3R)-3-Hydroxyoctanoyl-[acyl-carrier protein] <=> trans-Oct-2-enoyl-[acp]. (3R)-3-Hydroxyoctanoyl-[acyl-carrier protein] <=> trans-Oct-2-enoyl-[acp] + H2O (R04537, EC 4.2.1.59). Catalysed by 3-hydroxyacyl-[acyl-carrier-protein] dehydratase: fabZ.
(12) trans-Oct-2-enoyl-[acp] <=> Octanoyl-[acp]. Octanoyl-[acp] + NAD+ <=> trans-Oct-2-enoyl-[acp] + NADH + H+ (R04958, EC 1.3.1.9). Catalysed by enoyl-[acyl-carrier protein] reductase I: DEH84_06680, DEH84_17970. Alternatively: Octanoyl-[acp] + NADP+ <=> trans-Oct-2-enoyl-[acp] + NADPH + H+ (R04959, EC 1.3.1.10). Catalysed by enoyl-[acyl-carrier protein] reductase I: DEH84_06680, DEH84_17970.
(13) Octanoyl-[acp] + Malonyl-[acyl-carrier protein] <=> 3-Oxodecanoyl-[acp]. Octanoyl-[acp] + Malonyl-[acyl-carrier protein] <=> 3-Oxodecanoyl-[acp] + CO2 + Acyl-carrier protein (R04960, EC 2.3.1.179). Catalysed by 3-oxoacyl-[acyl-carrier-protein] synthase II: fabF.
(14) 3-Oxodecanoyl-[acp] <=> (3R)-3-Hydroxydecanoyl-[acyl-carrier protein]. (3R)-3-Hydroxydecanoyl-[acyl-carrier protein] + NADP+ <=> 3-Oxodecanoyl-[acp] + NADPH (R04534, EC 1.1.1.100). Catalysed by 3-oxoacyl-[acyl-carrier protein] reductase: fabG, DEH84_09315, DEH84_14450.
(15) (3R)-3-Hydroxydecanoyl-[acyl-carrier protein] <=> trans-Dec-2-enoyl-[acp]. (3R)-3-Hydroxydecanoyl-[acyl-carrier protein] <=> trans-Dec-2-enoyl-[acp] + H2O (R04535, EC 4.2.1.59). Catalysed by 3-hydroxyacyl-[acyl-carrier-protein] dehydratase: fabZ.
(16) trans-Dec-2-enoyl-[acp] <=> Decanoyl-[acp]. Decanoyl-[acp] + NAD+ <=> trans-Dec-2-enoyl-[acp] + NADH + H+ (R04961, EC 1.3.1.9). Catalysed by enoyl-[acyl-carrier protein] reductase I: DEH84_06680, DEH84_17970. Alternatively: Decanoyl-[acp] + NADP+ <=> trans-Dec-2-enoyl-[acp] + NADPH + H+ (R04962, EC 1.3.1.10). Catalysed by enoyl-[acyl-carrier protein] reductase I: DEH84_06680, DEH84_17970.
(17) Decanoyl-[acp] + Malonyl-[acyl-carrier protein] <=> 3-Oxododecanoyl-[acp]. Decanoyl-[acp] + Malonyl-[acyl-carrier protein] <=> 3-Oxododecanoyl-[acp] + CO2 + Acyl-carrier protein (R04963, EC 2.3.1.179). Catalysed by 3-oxoacyl-[acyl-carrier-protein] synthase II: fabF.
(18) 3-Oxododecanoyl-[acp] <=> (3R)-3-Hydroxydodecanoyl-[acyl-carrier protein]. (3R)-3-Hydroxydodecanoyl-[acyl-carrier protein] + NADP+ <=> 3-Oxododecanoyl-[acp] + NADPH + H+ (R04964, EC 1.1.1.100). Catalysed by 3-oxoacyl-[acyl-carrier protein] reductase: fabG, DEH84_09315, DEH84_14450.
(19) (3R)-3-Hydroxydodecanoyl-[acyl-carrier protein] <=> trans-Dodec-2-enoyl-[acp]. (3R)-3-Hydroxydodecanoyl-[acyl-carrier protein] <=> trans-Dodec-2-enoyl-[acp] + H2O (R04965, EC 4.2.1.59). Catalysed by 3-hydroxyacyl-[acyl-carrier-protein] dehydratase: fabZ.
(20) trans-Dodec-2-enoyl-[acp] <=> Dodecanoyl-[acyl-carrier protein]. Dodecanoyl-[acyl-carrier protein] + NAD+ <=> trans-Dodec-2-enoyl-[acp] + NADH + H+ (R04724, EC 1.3.1.9). Catalysed by enoyl-[acyl-carrier protein] reductase I: DEH84_06680, DEH84_17970. Alternatively: Dodecanoyl-[acyl-carrier protein] + NADP+ <=> trans-Dodec-2-enoyl-[acp] + NADPH + H+ (R04725, EC 1.3.1.10). Catalysed by enoyl-[acyl-carrier protein] reductase I: DEH84_06680, DEH84_17970.
(21) Dodecanoyl-[acyl-carrier protein] + Malonyl-[acyl-carrier protein] <=> 3-Oxotetradecanoyl-[acp]. Dodecanoyl-[acyl-carrier protein] + Malonyl-[acyl-carrier protein] <=> 3-Oxotetradecanoyl-[acp] + CO2 + Acyl-carrier protein (R04726, EC 2.3.1.179). Catalysed by 3-oxoacyl-[acyl-carrier-protein] synthase II: fabF.
(22) 3-Oxotetradecanoyl-[acp] <=> (3R)-3-Hydroxytetradecanoyl-[acyl-carrier protein]. (3R)-3-Hydroxytetradecanoyl-[acyl-carrier protein] + NADP+ <=> 3-Oxotetradecanoyl-[acp] + NADPH + H+ (R04566, EC 1.1.1.100). Catalysed by 3-oxoacyl-[acyl-carrier protein] reductase: fabG, DEH84_09315, DEH84_14450.
(23) (3R)-3-Hydroxytetradecanoyl-[acyl-carrier protein] <=> trans-Tetradec-2-enoyl-[acp]. (3R)-3-Hydroxytetradecanoyl-[acyl-carrier protein] <=> trans-Tetradec-2-enoyl-[acp] + H2O (R04568, EC 4.2.1.59). Catalysed by 3-hydroxyacyl-[acyl-carrier-protein] dehydratase: fabZ.
(24) trans-Tetradec-2-enoyl-[acp] <=> Tetradecanoyl-[acp]. Tetradecanoyl-[acp] + NAD+ <=> trans-Tetradec-2-enoyl-[acp] + NADH + H+ (R04966, EC 1.3.1.9). Catalysed by enoyl-[acyl-carrier protein] reductase I: DEH84_06680, DEH84_17970. Alternatively: Tetradecanoyl-[acp] + NADP+ <=> trans-Tetradec-2-enoyl-[acp] + NADPH + H+ (R04967, EC 1.3.1.10). Catalysed by enoyl-[acyl-carrier protein] reductase I: DEH84_06680, DEH84_17970.
(25) Tetradecanoyl-[acp] + Malonyl-[acyl-carrier protein] <=> 3-Oxohexadecanoyl-[acp]. Tetradecanoyl-[acp] + Malonyl-[acyl-carrier protein] <=> 3-Oxohexadecanoyl-[acp] + CO2 + Acyl-carrier protein (R04968, EC 2.3.1.179). Catalysed by 3-oxoacyl-[acyl-carrier-protein] synthase II: fabF.
(26) 3-Oxohexadecanoyl-[acp] <=> (3R)-3-Hydroxypalmitoyl-[acyl-carrier protein]. (3R)-3-Hydroxypalmitoyl-[acyl-carrier protein] + NADP+ <=> 3-Oxohexadecanoyl-[acp] + NADPH + H+ (R04543, EC 1.1.1.100). Catalysed by 3-oxoacyl-[acyl-carrier protein] reductase: fabG, DEH84_09315, DEH84_14450.
(27) (3R)-3-Hydroxypalmitoyl-[acyl-carrier protein] <=> trans-Hexadec-2-enoyl-[acp]. (3R)-3-Hydroxypalmitoyl-[acyl-carrier protein] <=> trans-Hexadec-2-enoyl-[acp] + H2O (R04544, EC 4.2.1.59). Catalysed by 3-hydroxyacyl-[acyl-carrier-protein] dehydratase: fabZ.
(28) trans-Hexadec-2-enoyl-[acp] <=> Hexadecanoyl-[acp]. Hexadecanoyl-[acp] + NAD+ <=> trans-Hexadec-2-enoyl-[acp] + NADH + H+ (R04969, EC 1.3.1.9). Catalysed by enoyl-[acyl-carrier protein] reductase I: DEH84_06680, DEH84_17970. Alternatively: Hexadecanoyl-[acp] + NADP+ <=> trans-Hexadec-2-enoyl-[acp] + NADPH + H+ (R04970, EC 1.3.1.10). Catalysed by enoyl-[acyl-carrier protein] reductase I: DEH84_06680, DEH84_17970.

[Reaction sequence 2]
(1) Palmitoyl-CoA <=> trans-Hexadec-2-enoyl-CoA. Palmitoyl-CoA + FAD <=> trans-Hexadec-2-enoyl-CoA + FADH2 (R01279, EC 1.3.8.7). Catalysed by acyl-CoA dehydrogenase: DEH84_01075, DEH84_02160, DEH84_16675.
(2) trans-Hexadec-2-enoyl-CoA <=> (S)-3-Hydroxyhexadecanoyl-CoA. (S)-3-Hydroxyhexadecanoyl-CoA <=> trans-Hexadec-2-enoyl-CoA + H2O (R04738, EC 4.2.1.17). Catalysed by enoyl-CoA hydratase: DEH84_14475; 3-hydroxyacyl-CoA dehydrogenase / enoyl-CoA hydratase / 3-hydroxybutyryl-CoA epimerase: DEH84_16665.
(3) (S)-3-Hydroxyhexadecanoyl-CoA <=> 3-Oxopalmitoyl-CoA. (S)-3-Hydroxyhexadecanoyl-CoA + NAD+ <=> 3-Oxopalmitoyl-CoA + NADH + H+ (R04737, EC 1.1.1.35). Catalysed by 3-hydroxyacyl-CoA dehydrogenase / enoyl-CoA hydratase / 3-hydroxybutyryl-CoA epimerase: DEH84_16665; 3-hydroxyacyl-CoA dehydrogenase: DEH84_01750, DEH84_02140, DEH84_05505, DEH84_15690.
(4) 3-Oxopalmitoyl-CoA <=> Tetradecanoyl-CoA + Acetyl-CoA. Tetradecanoyl-CoA + Acetyl-CoA <=> CoA + 3-Oxopalmitoyl-CoA (R03991, EC 2.3.1.16). Catalysed by acetyl-CoA acyltransferase: DEH84_01755.
(5) Tetradecanoyl-CoA <=> trans-Tetradec-2-enoyl-CoA. Tetradecanoyl-CoA + FAD <=> trans-Tetradec-2-enoyl-CoA + FADH2 (R03990, EC 1.3.8.7). Catalysed by acyl-CoA dehydrogenase: DEH84_01075, DEH84_02160, DEH84_16675.
(6) trans-Tetradec-2-enoyl-CoA <=> (S)-3-Hydroxytetradecanoyl-CoA. (S)-3-Hydroxytetradecanoyl-CoA <=> trans-Tetradec-2-enoyl-CoA + H2O (R04740, EC 4.2.1.17). Catalysed by enoyl-CoA hydratase: DEH84_14475; 3-hydroxyacyl-CoA dehydrogenase / enoyl-CoA hydratase / 3-hydroxybutyryl-CoA epimerase: DEH84_16665.
(7) (S)-3-Hydroxytetradecanoyl-CoA <=> 3-Oxotetradecanoyl-CoA. (S)-3-Hydroxytetradecanoyl-CoA + NAD+ <=> 3-Oxotetradecanoyl-CoA + NADH (R04739, EC 1.1.1.35). Catalysed by 3-hydroxyacyl-CoA dehydrogenase / enoyl-CoA hydratase / 3-hydroxybutyryl-CoA epimerase: DEH84_16665; 3-hydroxyacyl-CoA dehydrogenase: DEH84_01750, DEH84_02140, DEH84_05505, DEH84_15690.
(8) 3-Oxotetradecanoyl-CoA <=> Lauroyl-CoA + Acetyl-CoA. Lauroyl-CoA + Acetyl-CoA <=> CoA + 3-Oxotetradecanoyl-CoA (R03858, EC 2.3.1.16). Catalysed by acetyl-CoA acyltransferase: DEH84_01755.
(9) Lauroyl-CoA <=> 2-trans-Dodecenoyl-CoA. Lauroyl-CoA + FAD <=> 2-trans-Dodecenoyl-CoA + FADH2 (R03857, EC 1.3.8.7). Catalysed by acyl-CoA dehydrogenase: DEH84_01075, DEH84_02160, DEH84_16675.
(10) 2-trans-Dodecenoyl-CoA <=> (S)-3-Hydroxydodecanoyl-CoA. (S)-3-Hydroxydodecanoyl-CoA <=> 2-trans-Dodecenoyl-CoA + H2O (R04170, EC 4.2.1.17). Catalysed by enoyl-CoA hydratase: DEH84_14475; 3-hydroxyacyl-CoA dehydrogenase / enoyl-CoA hydratase / 3-hydroxybutyryl-CoA epimerase: DEH84_16665.
(11) (S)-3-Hydroxydodecanoyl-CoA <=> 3-Oxododecanoyl-CoA. (S)-3-Hydroxydodecanoyl-CoA + NAD+ <=> 3-Oxododecanoyl-CoA + NADH + H+ (R04741, EC 1.1.1.35). Catalysed by 3-hydroxyacyl-CoA dehydrogenase / enoyl-CoA hydratase / 3-hydroxybutyryl-CoA epimerase: DEH84_16665; 3-hydroxyacyl-CoA dehydrogenase: DEH84_01750, DEH84_02140, DEH84_05505, DEH84_15690.
(12) 3-Oxododecanoyl-CoA <=> Decanoyl-CoA + Acetyl-CoA. Decanoyl-CoA + Acetyl-CoA <=> CoA + 3-Oxododecanoyl-CoA (R04742, EC 2.3.1.16). Catalysed by acetyl-CoA acyltransferase: DEH84_01755.
(13) Decanoyl-CoA <=> trans-Dec-2-enoyl-CoA. Decanoyl-CoA + FAD <=> trans-Dec-2-enoyl-CoA + FADH2 (R04754, EC 1.3.8.7). Catalysed by acyl-CoA dehydrogenase: DEH84_01075, DEH84_02160, DEH84_16675.
(14) trans-Dec-2-enoyl-CoA <=> (S)-Hydroxydecanoyl-CoA. (S)-Hydroxydecanoyl-CoA <=> trans-Dec-2-enoyl-CoA + H2O (R04744, EC 4.2.1.17). Catalysed by enoyl-CoA hydratase: DEH84_14475; 3-hydroxyacyl-CoA dehydrogenase / enoyl-CoA hydratase / 3-hydroxybutyryl-CoA epimerase: DEH84_16665.
(15) (S)-Hydroxydecanoyl-CoA <=> 3-Oxodecanoyl-CoA. (S)-Hydroxydecanoyl-CoA + NAD+ <=> 3-Oxodecanoyl-CoA + NADH + H+ (R04743, EC 1.1.1.35). Catalysed by 3-hydroxyacyl-CoA dehydrogenase: DEH84_01750, DEH84_02140, DEH84_05505, DEH84_15690.
(16) 3-Oxodecanoyl-CoA <=> Octanoyl-CoA + Acetyl-CoA. Octanoyl-CoA + Acetyl-CoA <=> CoA + 3-Oxodecanoyl-CoA (R03778, EC 2.3.1.16). Catalysed by acetyl-CoA acyltransferase: DEH84_01755.
(17) Octanoyl-CoA <=> trans-Oct-2-enoyl-CoA. Octanoyl-CoA + FAD <=> trans-Oct-2-enoyl-CoA + FADH2 (R03777, EC 1.3.8.7). Catalysed by acyl-CoA dehydrogenase: DEH84_01075, DEH84_02160, DEH84_16675.
(18) trans-Oct-2-enoyl-CoA <=> (S)-3-Hydroxyoctanoyl-CoA. (S)-3-Hydroxyoctanoyl-CoA <=> trans-Oct-2-enoyl-CoA + H2O (R04746, EC 4.2.1.17). Catalysed by enoyl-CoA hydratase: DEH84_14475; 3-hydroxyacyl-CoA dehydrogenase / enoyl-CoA hydratase / 3-hydroxybutyryl-CoA epimerase: DEH84_16665.
(19) (S)-3-Hydroxyoctanoyl-CoA <=> 3-Oxooctanoyl-CoA. (S)-3-Hydroxyoctanoyl-CoA + NAD+ <=> 3-Oxooctanoyl-CoA + NADH + H+ (R04745, EC 1.1.1.35). Catalysed by 3-hydroxyacyl-CoA dehydrogenase / enoyl-CoA hydratase / 3-hydroxybutyryl-CoA epimerase: DEH84_16665; 3-hydroxyacyl-CoA dehydrogenase: DEH84_01750, DEH84_02140, DEH84_05505, DEH84_15690.
(20) 3-Oxooctanoyl-CoA <=> Hexanoyl-CoA + Acetyl-CoA. Hexanoyl-CoA + Acetyl-CoA <=> CoA + 3-Oxooctanoyl-CoA (R04747, EC 2.3.1.16). Catalysed by acetyl-CoA acyltransferase: DEH84_01755.
(21) Hexanoyl-CoA <=> trans-Hex-2-enoyl-CoA. Hexanoyl-CoA + FAD <=> trans-Hex-2-enoyl-CoA + FADH2 (R04751, EC 1.3.8.7). Catalysed by acyl-CoA dehydrogenase: DEH84_01075, DEH84_02160, DEH84_16675.
(22) trans-Hex-2-enoyl-CoA <=> (S)-Hydroxyhexanoyl-CoA. (S)-Hydroxyhexanoyl-CoA <=> trans-Hex-2-enoyl-CoA + H2O (R04749, EC 4.2.1.17). Catalysed by enoyl-CoA hydratase: DEH84_14475; 3-hydroxyacyl-CoA dehydrogenase / enoyl-CoA hydratase / 3-hydroxybutyryl-CoA epimerase: DEH84_16665.
(23) (S)-Hydroxyhexanoyl-CoA <=> 3-Oxohexanoyl-CoA. (S)-Hydroxyhexanoyl-CoA + NAD+ <=> 3-Oxohexanoyl-CoA + NADH + H+ (R04748, EC 1.1.1.35). Catalysed by 3-hydroxyacyl-CoA dehydrogenase / enoyl-CoA hydratase / 3-hydroxybutyryl-CoA epimerase: DEH84_16665; 3-hydroxyacyl-CoA dehydrogenase: DEH84_01750, DEH84_02140, DEH84_05505, DEH84_15690.
(24) 3-Oxohexanoyl-CoA <=> Butanoyl-CoA + Acetyl-CoA. Acetyl-CoA + Butanoyl-CoA <=> CoA + 3-Oxohexanoyl-CoA (R01177, EC 2.3.1.16, 2.3.1.9). Catalysed by acetyl-CoA C-acetyltransferase: DEH84_02145, DEH84_02235, DEH84_09305, DEH84_11610, DEH84_12005, DEH84_15695, DEH84_16670; acetyl-CoA acyltransferase: DEH84_01755.
(25) Butanoyl-CoA <=> Crotonoyl-CoA. Butanoyl-CoA + FAD <=> FADH2 + Crotonoyl-CoA (R01175, EC 1.3.8.7). Catalysed by acyl-CoA dehydrogenase: DEH84_01075, DEH84_02160, DEH84_16675.
(26) Crotonoyl-CoA <=> (S)-3-Hydroxybutanoyl-CoA. (S)-3-Hydroxybutanoyl-CoA <=> Crotonoyl-CoA + H2O (R03026, EC 4.2.1.17). Catalysed by enoyl-CoA hydratase: DEH84_14475; 3-hydroxyacyl-CoA dehydrogenase / enoyl-CoA hydratase / 3-hydroxybutyryl-CoA epimerase: DEH84_16665.
(27) (S)-3-Hydroxybutanoyl-CoA <=> Acetoacetyl-CoA. (S)-3-Hydroxybutanoyl-CoA + NAD+ <=> Acetoacetyl-CoA + NADH + H+ (R01975, EC 1.1.1.35). Catalysed by 3-hydroxyacyl-CoA dehydrogenase / enoyl-CoA hydratase / 3-hydroxybutyryl-CoA epimerase: DEH84_16665; 3-hydroxyacyl-CoA dehydrogenase: DEH84_01750, DEH84_02140, DEH84_05505, DEH84_15690.
(28) Acetoacetyl-CoA <=> Acetyl-CoA. 2 Acetyl-CoA <=> CoA + Acetoacetyl-CoA (R00238, EC 2.3.1.16, 2.3.1.9). Catalysed by acetyl-CoA C-acetyltransferase: DEH84_02145, DEH84_02235, DEH84_09305, DEH84_11610, DEH84_12005, DEH84_15695, DEH84_16670; acetyl-CoA acyltransferase: DEH84_01755.

[Reaction sequence 3]
(1) CO2 + D-Ribulose 1,5-bisphosphate <=> 3-Phospho-D-glycerate. D-Ribulose 1,5-bisphosphate + CO2 + H2O <=> 2 3-Phospho-D-glycerate (R00024, EC 4.1.1.39). Catalysed by ribulose-bisphosphate carboxylase large chain: rbcL (DEH84_11950); ribulose-bisphosphate carboxylase small chain: DEH84_11945.
(2) 3-Phospho-D-glycerate <=> 3-Phospho-D-glyceroyl phosphate. ATP + 3-Phospho-D-glycerate <=> ADP + 3-Phospho-D-glyceroyl phosphate (R01512, EC 2.7.2.3). Catalysed by phosphoglycerate kinase: pgk (DEH84_01320).
(3) 3-Phospho-D-glyceroyl phosphate <=> D-Glyceraldehyde 3-phosphate. D-Glyceraldehyde 3-phosphate + Orthophosphate + NAD+ <=> 3-Phospho-D-glyceroyl phosphate + NADH + H+ (R01061, EC 1.2.1.12). Catalysed by glyceraldehyde 3-phosphate dehydrogenase (phosphorylating): gap (DEH84_02420).
(4) D-Glyceraldehyde 3-phosphate <=> Glycerone phosphate (R01015, EC 5.3.1.1). Catalysed by triosephosphate isomerase (TIM): DEH84_11245.
(5) D-Glyceraldehyde 3-phosphate + Glycerone phosphate <=> D-Fructose 1,6-bisphosphate. D-Fructose 1,6-bisphosphate <=> Glycerone phosphate + D-Glyceraldehyde 3-phosphate (R01068, EC 4.1.2.13). Catalysed by fructose-bisphosphate aldolase, class II: DEH84_01350.
(6) D-Fructose 1,6-bisphosphate <=> D-Fructose 6-phosphate. D-Fructose 1,6-bisphosphate + H2O <=> D-Fructose 6-phosphate + Orthophosphate (R00762, EC 3.1.3.11). Catalysed by fructose-1,6-bisphosphatase I / sedoheptulose-1,7-bisphosphatase: DEH84_11935; fructose-1,6-bisphosphatase I: DEH84_12065.
(7) D-Fructose 6-phosphate + D-Glyceraldehyde 3-phosphate <=> D-Erythrose 4-phosphate + D-Xylulose 5-phosphate (R01067, EC 2.2.1.1). Catalysed by transketolase: tkt (DEH84_02415).
(8) D-Erythrose 4-phosphate + Glycerone phosphate <=> Sedoheptulose 1,7-bisphosphate. Sedoheptulose 1,7-bisphosphate <=> Glycerone phosphate + D-Erythrose 4-phosphate (R01829, EC 4.1.2.13). Catalysed by fructose-bisphosphate aldolase, class II: DEH84_01350.
(9) From the product of step 7: D-Erythrose 4-phosphate + D-Fructose 6-phosphate <=> Sedoheptulose 7-phosphate + D-Glyceraldehyde 3-phosphate. Sedoheptulose 7-phosphate + D-Glyceraldehyde 3-phosphate <=> D-Erythrose 4-phosphate + D-Fructose 6-phosphate (R08575, EC 2.2.1.2). Catalysed by transaldolase: tal (DEH84_03450).
(10) From the product of step 8: Sedoheptulose 1,7-bisphosphate <=> Sedoheptulose 7-phosphate. Sedoheptulose 1,7-bisphosphate + H2O <=> Sedoheptulose 7-phosphate + Orthophosphate (R01845, EC 3.1.3.11, 3.1.3.37). Catalysed by fructose-1,6-bisphosphatase I / sedoheptulose-1,7-bisphosphatase: DEH84_11935.
(11) Sedoheptulose 7-phosphate + D-Glyceraldehyde 3-phosphate <=> D-Ribose 5-phosphate + D-Xylulose 5-phosphate (R01641, EC 2.2.1.1). Catalysed by transketolase: tkt.
(12) D-Ribose 5-phosphate <=> D-Ribulose 5-phosphate (R01056, EC 5.3.1.6). Catalysed by ribose 5-phosphate isomerase A: DEH84_09030.
(13) From the product of step 11: D-Xylulose 5-phosphate <=> D-Ribulose 5-phosphate. D-Ribulose 5-phosphate <=> D-Xylulose 5-phosphate (R01529, EC 5.1.3.1). Catalysed by ribulose-phosphate 3-epimerase: DEH84_00605.
(14) D-Ribulose 5-phosphate <=> D-Ribulose 1,5-bisphosphate. ATP + D-Ribulose 5-phosphate <=> ADP + D-Ribulose 1,5-bisphosphate (R01523, EC 2.7.1.19). Catalysed by phosphoribulokinase: DEH84_11930.

[Reaction sequence 4 (genes listed for only part of it)]
(1) GTP <=> Formamidopyrimidine nucleoside triphosphate. GTP + H2O <=> Formamidopyrimidine nucleoside triphosphate (R00428, EC 3.5.4.16). Catalysed by GTP cyclohydrolase IA: DEH84_04665.
(2) Formamidopyrimidine nucleoside triphosphate <=> 2,5-Diaminopyrimidine nucleoside triphosphate. Formamidopyrimidine nucleoside triphosphate + H2O <=> 2,5-Diaminopyrimidine nucleoside triphosphate + Formate (R05046, EC 3.5.4.16). Catalysed by GTP cyclohydrolase IA: DEH84_04665.
(3) 2,5-Diaminopyrimidine nucleoside triphosphate <=> 2,5-Diamino-6-(5'-triphosphoryl-3',4'-trihydroxy-2'-oxopentyl)-amino-4-oxopyrimidine (R05048, EC 3.5.4.16). Catalysed by GTP cyclohydrolase IA: DEH84_04665.
(4) 2,5-Diamino-6-(5'-triphosphoryl-3',4'-trihydroxy-2'-oxopentyl)-amino-4-oxopyrimidine <=> 7,8-Dihydroneopterin 3'-triphosphate. 7,8-Dihydroneopterin 3'-triphosphate + H2O <=> 2,5-Diamino-6-(5'-triphosphoryl-3',4'-trihydroxy-2'-oxopentyl)-amino-4-oxopyrimidine (R04639, EC 3.5.4.16). Catalysed by GTP cyclohydrolase IA: DEH84_04665.
(5) 7,8-Dihydroneopterin 3'-triphosphate <=> Dihydroneopterin phosphate. 7,8-Dihydroneopterin 3'-triphosphate + H2O <=> Dihydroneopterin phosphate + Diphosphate (R04638, EC 3.6.1.67). Catalysed by dihydroneopterin triphosphate diphosphatase: DEH84_12505.
(6) Dihydroneopterin phosphate <=> 7,8-Dihydroneopterin. Reaction R04621. No gene is listed for this step.
Alternative to steps 5-6: 7,8-Dihydroneopterin 3'-triphosphate <=> 7,8-Dihydroneopterin. 7,8-Dihydroneopterin 3'-triphosphate + 3 H2O <=> 7,8-Dihydroneopterin + 3 Orthophosphate (R04620, EC 3.1.3.1). Catalysed by alkaline phosphatase: DEH84_04395; alkaline phosphatase D: DEH84_01725, DEH84_02530, DEH84_07235.
(7) 7,8-Dihydroneopterin <=> 6-(Hydroxymethyl)-7,8-dihydropterin. 7,8-Dihydroneopterin <=> Glycolaldehyde + 6-(Hydroxymethyl)-7,8-dihydropterin (R03504, EC 4.1.2.25). Catalysed by 7,8-dihydroneopterin aldolase/epimerase/oxygenase: DEH84_02560, DEH84_18980.
(8) 6-(Hydroxymethyl)-7,8-dihydropterin <=> 6-Hydroxymethyl-7,8-dihydropterin diphosphate. ATP + 6-(Hydroxymethyl)-7,8-dihydropterin <=> AMP + 6-Hydroxymethyl-7,8-dihydropterin diphosphate (R03503, EC 2.7.6.3). Catalysed by 2-amino-4-hydroxy-6-hydroxymethyldihydropteridine diphosphokinase: folK (DEH84_09890).
(9) From the product of step 7: 6-(Hydroxymethyl)-7,8-dihydropterin <=> Dihydropteroate. 6-(Hydroxymethyl)-7,8-dihydropterin + 4-Aminobenzoate <=> Dihydropteroate + H2O (R03066, EC 2.5.1.15). Catalysed by dihydropteroate synthase: folP (DEH84_09420).
(10) From the product of step 8: 6-Hydroxymethyl-7,8-dihydropterin diphosphate <=> Dihydropteroate. 6-Hydroxymethyl-7,8-dihydropterin diphosphate + 4-Aminobenzoate <=> Diphosphate + Dihydropteroate (R03067, EC 2.5.1.15). Catalysed by dihydropteroate synthase: folP.
(11) Dihydropteroate <=> Dihydrofolate. ATP + Dihydropteroate + L-Glutamate <=> ADP + Orthophosphate + Dihydrofolate (R02237, EC 6.3.2.12, 6.3.2.17). Catalysed by dihydrofolate synthase / folylpolyglutamate synthase: DEH84_12185.
(12) Dihydrofolate <=> Tetrahydrofolate. Tetrahydrofolate + NAD+ <=> Dihydrofolate + NADH + H+ (R00936, EC 1.5.1.3). Catalysed by dihydrofolate reductase: DEH84_10680. Alternatively: Tetrahydrofolate + NADP+ <=> Dihydrofolate + NADPH + H+ (R00939, EC 1.5.1.3). Catalysed by dihydrofolate reductase: DEH84_10680.

[Reaction sequence 5]
(1) Acetyl-CoA + Oxaloacetate <=> Citrate. Citrate + CoA <=> Acetyl-CoA + H2O + Oxaloacetate (R00351, EC 2.3.3.1, 2.3.3.5). Catalysed by citrate synthase: gltA (DEH84_12245); 2-methylcitrate synthase: DEH84_12305.
(2) Citrate <=> Isocitrate. Citrate <=> cis-Aconitate + H2O (R01325, EC 4.2.1.3). Catalysed by aconitate hydratase: acnA (DEH84_12385); aconitate hydratase 2 / 2-methylisocitrate dehydratase: acnB (DEH84_12340). Then: Isocitrate <=> cis-Aconitate + H2O (R01900, EC 4.2.1.3). Catalysed by aconitate hydratase: acnA; aconitate hydratase 2 / 2-methylisocitrate dehydratase: acnB. Alternatively: Citrate <=> Isocitrate (R01324, EC 4.2.1.3). Catalysed by aconitate hydratase: acnA; aconitate hydratase 2 / 2-methylisocitrate dehydratase: acnB.
(3) Isocitrate <=> 2-Oxoglutarate. Isocitrate + NADP+ <=> Oxalosuccinate + NADPH + H+ (R01899, EC 1.1.1.42). Catalysed by isocitrate dehydrogenase: DEH84_06555. Then: Oxalosuccinate <=> 2-Oxoglutarate + CO2 (R00268, EC 1.1.1.42). Catalysed by isocitrate dehydrogenase: DEH84_06555. Alternatively: Isocitrate + NADP+ <=> 2-Oxoglutarate + CO2 + NADPH + H+ (R00267, EC 1.1.1.42). Catalysed by isocitrate dehydrogenase: DEH84_06555.
(4) 2-Oxoglutarate + Enzyme N6-(lipoyl)lysine => [Dihydrolipoyllysine-residue succinyltransferase] S-succinyldihydrolipoyllysine. 2-Oxoglutarate + Thiamin diphosphate <=> 3-Carboxy-1-hydroxypropyl-ThPP + CO2 (R00621, EC 1.2.4.2). Catalysed by 2-oxoglutarate dehydrogenase E1 component: sucA (DEH84_08935). Then: 3-Carboxy-1-hydroxypropyl-ThPP + Enzyme N6-(lipoyl)lysine <=> [Dihydrolipoyllysine-residue succinyltransferase] S-succinyldihydrolipoyllysine + Thiamin diphosphate (R03316, EC 1.2.4.2). Catalysed by 2-oxoglutarate dehydrogenase E1 component: sucA. Alternatively: 2-Oxoglutarate + Enzyme N6-(lipoyl)lysine <=> [Dihydrolipoyllysine-residue succinyltransferase] S-succinyldihydrolipoyllysine + CO2 (R01700, EC 1.2.4.2). Catalysed by 2-oxoglutarate dehydrogenase E1 component: sucA.
(5) [Dihydrolipoyllysine-residue succinyltransferase] S-succinyldihydrolipoyllysine => Succinyl-CoA + Enzyme N6-(dihydrolipoyl)lysine. Succinyl-CoA + Enzyme N6-(dihydrolipoyl)lysine <=> CoA + [Dihydrolipoyllysine-residue succinyltransferase] S-succinyldihydrolipoyllysine (R02570, EC 2.3.1.61). Catalysed by 2-oxoglutarate dehydrogenase E2 component (dihydrolipoamide succinyltransferase): DEH84_08940.
(6) Enzyme N6-(dihydrolipoyl)lysine <=> Enzyme N6-(lipoyl)lysine. Enzyme N6-(dihydrolipoyl)lysine + NAD+ <=> Enzyme N6-(lipoyl)lysine + NADH + H+ (R07618, EC 1.8.1.4). Catalysed by dihydrolipoyl dehydrogenase: lpdA (DEH84_08945), lpdA (DEH84_09070).
(7) Succinyl-CoA <=> Succinate. ATP + Succinate + CoA <=> ADP + Orthophosphate + Succinyl-CoA (R00405, EC 6.2.1.5). Catalysed by succinyl-CoA synthetase alpha subunit: DEH84_02365; succinyl-CoA synthetase beta subunit: DEH84_02360. Alternatively: Succinyl-CoA + Acetate <=> Acetyl-CoA + Succinate (R10343, EC 2.8.3.18). Catalysed by succinyl-CoA:acetate CoA-transferase: DEH84_00500.
(8) Succinate <=> Fumarate. Quinone + Succinate <=> Hydroquinone + Fumarate (R02164, EC 1.3.5.1). Catalysed by succinate dehydrogenase flavoprotein subunit: DEH84_12260; succinate dehydrogenase iron-sulfur subunit: sdhB (DEH84_12255); succinate dehydrogenase cytochrome b subunit: sdhC (DEH84_12270); succinate dehydrogenase membrane anchor subunit: sdhD (DEH84_12265).
(9) Fumarate <=> (S)-Malate. (S)-Malate <=> Fumarate + H2O (R01082, EC 4.2.1.2). Catalysed by fumarate hydratase, class I: DEH84_11340; fumarate hydratase, class II: DEH84_03825.
(10) (S)-Malate <=> Oxaloacetate. (S)-Malate + NAD+ <=> Oxaloacetate + NADH + H+ (R00342, EC 1.1.1.37). Catalysed by malate dehydrogenase: DEH84_12280.

[Reaction sequence 6]
(1) 5-Phospho-alpha-D-ribose 1-diphosphate + L-Glutamine <=> 5-Phosphoribosylamine. 5-Phosphoribosylamine + Diphosphate + L-Glutamate <=> L-Glutamine + 5-Phospho-alpha-D-ribose 1-diphosphate + H2O (R01072, EC 2.4.2.14). Catalysed by amidophosphoribosyltransferase: DEH84_12170.
(2) 5-Phosphoribosylamine <=> 5'-Phosphoribosylglycinamide. ATP + 5-Phosphoribosylamine + Glycine <=> ADP + Orthophosphate + 5'-Phosphoribosylglycinamide (R04144, EC 6.3.4.13). Catalysed by phosphoribosylamine---glycine ligase: DEH84_04985.
(3) 5'-Phosphoribosylglycinamide <=> 5'-Phosphoribosyl-N-formylglycinamide. 10-Formyltetrahydrofolate + 5'-Phosphoribosylglycinamide <=> Tetrahydrofolate + 5'-Phosphoribosyl-N-formylglycinamide (R04325, EC 2.1.2.2). Catalysed by phosphoribosylglycinamide formyltransferase 1: DEH84_04065. Alternatively: Formate + ATP + 5'-Phosphoribosylglycinamide <=> ADP + Orthophosphate + 5'-Phosphoribosyl-N-formylglycinamide (R06974, EC 6.3.1.21). Catalysed by phosphoribosylglycinamide formyltransferase 2: DEH84_02070.
(4) 5'-Phosphoribosyl-N-formylglycinamide <=> 2-(Formamido)-N1-(5'-phosphoribosyl)acetamidine. ATP + 5'-Phosphoribosyl-N-formylglycinamide + L-Glutamine + H2O <=> ADP + Orthophosphate + 2-(Formamido)-N1-(5'-phosphoribosyl)acetamidine + L-Glutamate (R04463, EC 6.3.5.3). Catalysed by phosphoribosylformylglycinamidine synthase: DEH84_08975.
(5) 2-(Formamido)-N1-(5'-phosphoribosyl)acetamidine <=> Aminoimidazole ribotide. ATP + 2-(Formamido)-N1-(5'-phosphoribosyl)acetamidine <=> ADP + Orthophosphate + Aminoimidazole ribotide (R04208, EC 6.3.3.1). Catalysed by phosphoribosylformylglycinamidine cyclo-ligase: DEH84_13380.
(6) Aminoimidazole ribotide <=> 5-Carboxyamino-1-(5-phospho-D-ribosyl)imidazole. ATP + Aminoimidazole ribotide + HCO3- <=> ADP + Orthophosphate + 5-Carboxyamino-1-(5-phospho-D-ribosyl)imidazole (R07404, EC 6.3.4.18). Catalysed by 5-(carboxyamino)imidazole ribonucleotide synthase: DEH84_01495.
(7) 5-Carboxyamino-1-(5-phospho-D-ribosyl)imidazole <=> 1-(5-Phospho-D-ribosyl)-5-amino-4-imidazolecarboxylate (R07405, EC 5.4.99.18). Catalysed by 5-(carboxyamino)imidazole ribonucleotide mutase: purE (DEH84_01490).
(8) 1-(5-Phospho-D-ribosyl)-5-amino-4-imidazolecarboxylate <=> 1-(5'-Phosphoribosyl)-5-amino-4-(N-succinocarboxamide)-imidazole. ATP + 1-(5-Phospho-D-ribosyl)-5-amino-4-imidazolecarboxylate + L-Aspartate <=> ADP + Orthophosphate + 1-(5'-Phosphoribosyl)-5-amino-4-(N-succinocarboxamide)-imidazole (R04591, EC 6.3.2.6). Catalysed by phosphoribosylaminoimidazole-succinocarboxamide synthase: DEH84_01365.
(9) 1-(5'-Phosphoribosyl)-5-amino-4-(N-succinocarboxamide)-imidazole <=> 1-(5'-Phosphoribosyl)-5-amino-4-imidazolecarboxamide. 1-(5'-Phosphoribosyl)-5-amino-4-(N-succinocarboxamide)-imidazole <=> Fumarate + 1-(5'-Phosphoribosyl)-5-amino-4-imidazolecarboxamide (R04559, EC 4.3.2.2). Catalysed by adenylosuccinate lyase: DEH84_02305.
(10) 1-(5'-Phosphoribosyl)-5-amino-4-imidazolecarboxamide <=> 1-(5'-Phosphoribosyl)-5-formamido-4-imidazolecarboxamide. 10-Formyltetrahydrofolate + 1-(5'-Phosphoribosyl)-5-amino-4-imidazolecarboxamide <=> Tetrahydrofolate + 1-(5'-Phosphoribosyl)-5-formamido-4-imidazolecarboxamide (R04560, EC 2.1.2.3). Catalysed by phosphoribosylaminoimidazolecarboxamide formyltransferase / IMP cyclohydrolase: purH (DEH84_01870).
(11) 1-(5'-Phosphoribosyl)-5-formamido-4-imidazolecarboxamide <=> IMP. IMP + H2O <=> 1-(5'-Phosphoribosyl)-5-formamido-4-imidazolecarboxamide (R01127, EC 3.5.4.10). Catalysed by phosphoribosylaminoimidazolecarboxamide formyltransferase / IMP cyclohydrolase: purH.

[Reaction sequence 7]
(1) Pyruvate <=> (S)-2-Acetolactate. (S)-2-Acetolactate + CO2 <=> 2 Pyruvate (R00226, EC 2.2.1.6). Catalysed by acetolactate synthase I/II/III large subunit: DEH84_11470; acetolactate synthase I/III small subunit: DEH84_11465.
(2) (S)-2-Acetolactate <=> 3-Hydroxy-3-methyl-2-oxobutanoic acid (R05071, EC 1.1.1.86). Catalysed by ketol-acid reductoisomerase: DEH84_11460.
(3) 3-Hydroxy-3-methyl-2-oxobutanoic acid => (R)-2,3-Dihydroxy-3-methylbutanoate. (R)-2,3-Dihydroxy-3-methylbutanoate + NADP+ <=> 3-Hydroxy-3-methyl-2-oxobutanoic acid + NADPH + H+ (R04440, EC 1.1.1.86). Catalysed by ketol-acid reductoisomerase: DEH84_11460.
Alternative to steps 2-3: (S)-2-Acetolactate => (R)-2,3-Dihydroxy-3-methylbutanoate. (R)-2,3-Dihydroxy-3-methylbutanoate + NADP+ <=> (S)-2-Acetolactate + NADPH + H+ (R04439, EC 1.1.1.86). Catalysed by ketol-acid reductoisomerase: DEH84_11460.
(4) (R)-2,3-Dihydroxy-3-methylbutanoate <=> 3-Methyl-2-oxobutanoic acid. (R)-2,3-Dihydroxy-3-methylbutanoate <=> 3-Methyl-2-oxobutanoic acid + H2O (R04441, EC 4.2.1.9). Catalysed by dihydroxy-acid dehydratase: DEH84_11310.
(5) 3-Methyl-2-oxobutanoic acid <=> L-Valine. L-Valine + 2-Oxoglutarate <=> 3-Methyl-2-oxobutanoic acid + L-Glutamate (R01214, EC 2.6.1.42). Catalysed by branched-chain amino acid aminotransferase: DEH84_15025.
(6) New starting compound: 2-Oxobutanoate <=> (S)-2-Aceto-2-hydroxybutanoate. Pyruvate + 2-Oxobutanoate <=> (S)-2-Aceto-2-hydroxybutanoate + CO2 (R08648, EC 2.2.1.6). Catalysed by acetolactate synthase I/II/III large subunit: DEH84_11470; acetolactate synthase I/III small subunit: DEH84_11465.

The pathway described above: Metabolic pathways - Aquabacterium olei
KEGG pathway aon01100
Class: Pathway map
